Lactobacillus amylovorus GRL1118 (Tjmoutinho/Lactobacillus): Ubiquinone and other terpenoid-quinone biosynthesis
Organism: Lactobacillus amylovorus GRL1118
7 reactions and 1 gene.
The model file names no subsystems; reactions are grouped by the subsystem or pathway that their identifiers have in BiGG, VMH, KEGG or MetaCyc, so a group may be only a fragment of its pathway.

reaction | equation | compartment | EC | gene rule | PMID
rxn00527_c: L-Tyrosine:2-oxoglutarate aminotransferase | 2-Oxoglutarate + L-Tyrosine ⇌ L-Glutamate + p-hydroxyphenylpyruvate | cytosol | 2.6.1.1, 2.6.1.5, 2.6.1.57 | 695562_._4_._peg_._737 | -
rxn03397_c | S-Adenosyl-L-methionine + 2-Octaprenyl-6-methoxy-1,4-benzoquinone → S-Adenosyl-homocysteine + H+ + 2-Octaprenyl-3-methyl-6-methoxy-1,4-benzoquinone | cytosol | 2.1.1.201 | - | -
rxn04139_c: 2-Octaprenyl-3-methyl-6-methoxy-1,4-benzoquinone ,NADPH2:oxygen oxidoreductase | NADPH + O2 + H+ + 2-Octaprenyl-3-methyl-6-methoxy-1,4-benzoquinone → H2O + NADP + 2-Octaprenyl-3-methyl-5-hydroxy-6-methoxy-1,4-benzoquinone | cytosol | 1.14.13.- | - | -
rxn11946_c: 3-demethylubiquinone-9 3-o-methyltransferase | S-Adenosyl-L-methionine + 2-Octaprenyl-3-methyl-5-hydroxy-6-methoxy-1,4-benzoquinone → S-Adenosyl-homocysteine + H+ + Ubiquinone-8 | cytosol | 2.1.1.64 | - | -
rxn03893_c: all-trans-octaprenyl-diphosphate:4-hydroxybenzoate 3-octaprenyltransferase | 4-Hydroxybenzoate + Farnesylfarnesylgeraniol → PPi + H+ + 3-Octaprenyl-4-hydroxybenzoate | cytosol | 2.5.1.-, 2.5.1.39 | - | -
rxn03393_c: 3-octaprenyl-4-hydroxybenzoate carboxy-lyase | H+ + 3-Octaprenyl-4-hydroxybenzoate → CO2 + 2-Octaprenylphenol | cytosol | 4.1.1.- | - | -
rxn03395_c: S-adenosyl-L-methionine:3-(all-trans-octaprenyl)benzene-1,2-diol 2-O-methyltransferase | S-Adenosyl-L-methionine + 2-Octaprenyl-6-hydroxyphenol → S-Adenosyl-homocysteine + H+ + 2-Octaprenyl-6-methoxyphenol | cytosol | 2.1.1.222 | - | -